One subsystem of AGORA2 Staphylococcus aureus subsp aureus 333, a genome-scale metabolic model of Staphylococcus aureus subsp aureus 333, version 2.01: 189 reactions and 146 genes (part 2 of 2).

88. Glycyl-L-proline transport via ABC system
   ATP [cytosol] + Glycylproline [extracellular space] + H2O [cytosol] => ADP [cytosol] + Glycylproline [cytosol] + H+ [cytosol] + phosphate [cytosol]
   Genes: (B704_RS0101685 or B704_RS0101665) or (B704_RS0101695 or B704_RS0101655) or (B704_RS0101660 or B704_RS0101680) or B704_RS0111170 or (B704_RS0101670 or B704_RS0101675 or B704_RS0109990)
   MetaNetX MNXR27780

89. Glycyl-L-tyrosine transport via ABC system
   ATP [cytosol] + Glycyl-L-tyrosine [extracellular space] + H2O [cytosol] => ADP [cytosol] + Glycyl-L-tyrosine [cytosol] + H+ [cytosol] + phosphate [cytosol]
   Genes: (B704_RS0101665 or B704_RS0101685) or (B704_RS0101655 or B704_RS0101695) or (B704_RS0101660 or B704_RS0101680) or B704_RS0111170 or (B704_RS0101670 or B704_RS0101675 or B704_RS0109990)
   MetaNetX MNXR29611

90. Glycine Reversible Transport via Proton Symport
   Glycine [extracellular space] + H+ [extracellular space] <=> Glycine [cytosol] + H+ [cytosol]
   Genes: 1221452.3.1177_7.peg or 1221452.3.2096_7.peg
   MetaNetX MNXR100368

91. H2O Transport via Diffusion
   H2O [extracellular space] <=> H2O [cytosol]
   MetaNetX MNXR98641

92. h2s transport (diffusion)
   Hydrogen sulfide [extracellular space] <=> Hydrogen sulfide [cytosol]
   MetaNetX MNXR31666

93. Heme transport via ABC system, EC 3.6.3.41
   ATP [cytosol] + H2O [cytosol] + Protoheme [extracellular space] => ADP [cytosol] + H+ [cytosol] + Protoheme [cytosol] + phosphate [cytosol]
   Genes: B704_RS0104160 and (B704_RS0104170 or B704_RS0101915 or B704_RS0110595) and B704_RS0104165
   MetaNetX MNXR76153

94. Mercury (Hg+2) ABC transporter
   ATP [cytosol] + H2O [cytosol] + Hg2+ [cytosol] => ADP [cytosol] + H+ [cytosol] + Hg2+ [extracellular space] + phosphate [cytosol]
   Genes: B704_RS0100760
   MetaNetX MNXR2956

95. Transport of L-Histidine by Y+ Transporter
   L-histidine [cytosol] <=> L-histidine [extracellular space]
   Genes: 1221452.3.898_16.peg

96. L-isoleucine reversible transport via proton symport
   H+ [extracellular space] + L-isoleucine [extracellular space] <=> H+ [cytosol] + L-isoleucine [cytosol]
   Genes: B704_RS0103945 or B704_RS0109625 or B704_RS0110235
   MetaNetX MNXR3095

97. Transport of L-Isoleucine  via Sodium Symport
   L-isoleucine [extracellular space] + Sodium [extracellular space] => L-isoleucine [cytosol] + Sodium [cytosol]
   Genes: 1221452.3.1776_27.peg or 1221452.3.1888_27.peg
   MetaNetX MNXR100823

98. Inosine Transport in via Proton Symport, Reversible
   H+ [extracellular space] + Inosine [extracellular space] <=> H+ [cytosol] + Inosine [cytosol]
   Genes: B704_RS0110940
   MetaNetX MNXR100850

99. Lactose transport via PEP:Pyr PTS, EC 2.8.3.1
   Lactose [extracellular space] + Phosphoenolpyruvate [cytosol] => Lactose 6-phosphate [cytosol] + Pyruvate [cytosol]
   Genes: B704_RS0104240 or B704_RS0104245 or B704_RS0104240
   MetaNetX MNXR3198

100. L-leucine reversible transport via proton symport
   H+ [extracellular space] + L-leucine [extracellular space] <=> H+ [cytosol] + L-leucine [cytosol]
   Genes: B704_RS0103945 or B704_RS0109625 or B704_RS0110235
   MetaNetX MNXR3223

101. Transport of L-Leucine via Sodium Symport
   L-leucine [extracellular space] + Sodium [extracellular space] => L-leucine [cytosol] + Sodium [cytosol]
   Genes: 1221452.3.1776_27.peg or 1221452.3.1888_27.peg
   MetaNetX MNXR101056

102. L-lysine transport out via proton antiport (cytoplasm to extracellular)
   H+ [extracellular space] + L-lysine [cytosol] => H+ [cytosol] + L-lysine [extracellular space]
   Genes: B704_RS0101185

103. L-Lactate Reversible Transport via Proton Symport
   H+ [extracellular space] + L-lactate [extracellular space] <=> H+ [cytosol] + L-lactate [cytosol]
   Genes: B704_RS0105140 or B704_RS0110620
   MetaNetX MNXR101277

104. na1[c]/malate symporter
   L-malate [extracellular space] + Sodium [extracellular space] <=> L-malate [cytosol] + Sodium [cytosol]
   Genes: B704_RS0111820
   MetaNetX MNXR27594

105. L-malate reversible transport via proton symport
   H+ [extracellular space] + L-malate [extracellular space] <=> H+ [cytosol] + L-malate [cytosol]
   Genes: B704_RS0111820
   MetaNetX MNXR3409

106. maltohexaose transport via ABC system
   ATP [cytosol] + H2O [cytosol] + Maltohexaose [extracellular space] => ADP [cytosol] + H+ [cytosol] + Maltohexaose [cytosol] + phosphate [cytosol]
   Genes: B704_RS0110115 or B704_RS0110110 or B704_RS0110125 or B704_RS0110120
   MetaNetX MNXR55687

107. Maltotriose transport via ABC system, EC 3.6.3
   ATP [cytosol] + H2O [cytosol] + maltotriose [extracellular space] => ADP [cytosol] + H+ [cytosol] + maltotriose [cytosol] + phosphate [cytosol]
   Genes: B704_RS0110110 and B704_RS0110115 and B704_RS0110120 and B704_RS0110125
   MetaNetX MNXR55689

108. maltose transport via ABC system, EC 3.6.3.19
   ATP [cytosol] + H2O [cytosol] + Maltose [extracellular space] => ADP [cytosol] + H+ [cytosol] + Maltose [cytosol] + phosphate [cytosol]
   Genes: B704_RS0110125 or B704_RS0110125 or (B704_RS0110115 and B704_RS0110120 and B704_RS0110110)
   MetaNetX MNXR3403

109. maltose transport via PEP:Pyr PTS
   Maltose [extracellular space] + Phosphoenolpyruvate [cytosol] => Maltose 6-phosphate [cytosol] + Pyruvate [cytosol]
   Genes: B704_RS0109955 and unknown gene and B704_RS0109955 and B704_RS0102165
   MetaNetX MNXR3404

110. Mannose-6-phosphate transport via phosphate antiport
   D-Mannose 6-phosphate [extracellular space] + 2 phosphate [cytosol] => D-Mannose 6-phosphate [cytosol] + 2 phosphate [extracellular space]
   Genes: B704_RS0110080
   MetaNetX MNXR3419

111. mannose transport via ABC transporter
   ATP [cytosol] + H2O [cytosol] + D-Mannose [extracellular space] => ADP [cytosol] + H+ [cytosol] + D-Mannose [cytosol] + phosphate [cytosol]

112. D-mannose transport via PEP:Pyr PTS
   D-Mannose [extracellular space] + Phosphoenolpyruvate [cytosol] => D-Mannose 6-phosphate [cytosol] + Pyruvate [cytosol]
   Genes: unknown gene and B704_RS0100265 and B704_RS0102165 and B704_RS0100265 and B704_RS0100265
   MetaNetX MNXR3429

113. L-methionyl-L-alanine transport via ABC system
   ATP [cytosol] + H2O [cytosol] + L-methionyl-L-alanine [extracellular space] => ADP [cytosol] + H+ [cytosol] + L-methionyl-L-alanine [cytosol] + phosphate [cytosol]
   Genes: (B704_RS0101685 or B704_RS0101665) or (B704_RS0101655 or B704_RS0101695) or (B704_RS0101660 or B704_RS0101680) or B704_RS0111170 or (B704_RS0101675 or B704_RS0101670 or B704_RS0109990)
   MetaNetX MNXR79907

114. D-methionine transport via ABC system
   ATP [cytosol] + H2O [cytosol] + D-Methionine [extracellular space] => ADP [cytosol] + H+ [cytosol] + D-Methionine [cytosol] + phosphate [cytosol]
   Genes: (B704_RS0108690 or B704_RS0101255) and unknown gene and (B704_RS0108695 or B704_RS0101260)
   MetaNetX MNXR3489

115. L-methionine S-oxide transport via ABC system
   ATP [cytosol] + H2O [cytosol] + L-Methionine Sulfoxide [extracellular space] => ADP [cytosol] + H+ [cytosol] + L-Methionine Sulfoxide [cytosol] + phosphate [cytosol]
   Genes: (B704_RS0101260 or B704_RS0108695) and (B704_RS0108690 or B704_RS0101255) and unknown gene
   MetaNetX MNXR3496

116. L-methionine R-oxide transport via ABC system
   ATP [cytosol] + H2O [cytosol] + L-methionine-R-sulfoxide [extracellular space] => ADP [cytosol] + H+ [cytosol] + L-methionine-R-sulfoxide [cytosol] + phosphate [cytosol]
   Genes: (B704_RS0108695 or B704_RS0101260) and (B704_RS0101255 or B704_RS0108690) and unknown gene
   MetaNetX MNXR27805

117. L-methionine transport via ABC system
   ATP [cytosol] + H2O [cytosol] + L-methionine [extracellular space] => ADP [cytosol] + H+ [cytosol] + L-methionine [cytosol] + phosphate [cytosol]
   Genes: 1221452.3.10_28.peg or 1221452.3.1597_23.peg or 1221452.3.1598_23.peg or 1221452.3.1599_24.peg or 1221452.3.1600_25.peg or 1221452.3.230_23.peg or 1221452.3.232_25.peg or 1221452.3.8_26.peg or 1221452.3.9_27.peg
   MetaNetX MNXR3503

118. L-methionine reversible transport via proton symport
   H+ [extracellular space] + L-methionine [extracellular space] <=> H+ [cytosol] + L-methionine [cytosol]
   Genes: 1221452.3.908.peg

119. Menaquinone Secretion/ Uptake (Menaquinone 8)
   Menaquinone 8 [cytosol] <=> Menaquinone 8 [extracellular space]

120. mannitol transport via PEP:Pyr PTS
   D-Mannitol [extracellular space] + Phosphoenolpyruvate [cytosol] => D-Mannitol 1-phosphate [cytosol] + Pyruvate [cytosol]
   Genes: B704_RS0114275 and B704_RS0114285 and unknown gene and B704_RS0102165 and B704_RS0114275
   MetaNetX MNXR38088

121. manganese transport via ABC system, EC 3.6.3.35
   ATP [cytosol] + H2O [cytosol] + Mn2+ [extracellular space] => ADP [cytosol] + H+ [cytosol] + Mn2+ [cytosol] + phosphate [cytosol]
   Genes: B704_RS0105455 and B704_RS0105460 and unknown gene and B704_RS0105450
   MetaNetX MNXR19986

122. manganese transport in via proton symport
   H+ [extracellular space] + Mn2+ [extracellular space] => H+ [cytosol] + Mn2+ [cytosol]
   Genes: B704_RS0102275
   MetaNetX MNXR69476

123. Menaquinone 7 secretion
   Menaquinone 7 [cytosol] => Menaquinone 7 [extracellular space]

124. Nicotinic acid transport by proton symport reversible
   H+ [cytosol] + Nicotinate [cytosol] <=> H+ [extracellular space] + Nicotinate [extracellular space]

125. sodium transport out via proton antiport
   H+ [extracellular space] + Sodium [cytosol] => H+ [cytosol] + Sodium [extracellular space]
   Genes: (B704_RS0101765 or B704_RS0108495 or B704_RS0111335) or (B704_RS0104800 and (B704_RS0101765 or B704_RS0108495 or B704_RS0111335))

126. Nicotinamide transport by proton symport reversible
   H+ [cytosol] + Nicotinamide [cytosol] <=> H+ [extracellular space] + Nicotinamide [extracellular space]
   MetaNetX MNXR29121

127. Transport of Ammonium ion, EC 3.2.1.18
   Ammonium [extracellular space] <=> Ammonium [cytosol]
   MetaNetX MNXR82602

128. nickel transport via ABC system, EC 3.6.3.24
   ATP [cytosol] + H2O [cytosol] + nickel [extracellular space] => ADP [cytosol] + H+ [cytosol] + nickel [cytosol] + phosphate [cytosol]
   Genes: B704_RS0111835
   MetaNetX MNXR19978

129. nitrate transport in via proton symport
   H+ [extracellular space] + Nitrate [extracellular space] => H+ [cytosol] + Nitrate [cytosol]
   Genes: B704_RS0105255
   MetaNetX MNXR3846

130. nitrate transport in via nitrite antiport
   Nitrite [cytosol] + Nitrate [extracellular space] => Nitrite [extracellular space] + Nitrate [cytosol]
   Genes: 1221452.3.970_9.peg

131. O2 transport in via diffusion
   O2 [extracellular space] => O2 [cytosol]

132. Lead (Pb+2) ABC transporter
   ATP [cytosol] + H2O [cytosol] + Lead [cytosol] => ADP [cytosol] + H+ [cytosol] + Lead [extracellular space] + phosphate [cytosol]
   Genes: B704_RS0100760
   MetaNetX MNXR94339

133. pimelate transport via diffusion, reversible
   Pimelate [extracellular space] <=> Pimelate [cytosol]

134. phosphate transport via ABC system, EC 3.6.3.27
   ATP [cytosol] + H2O [cytosol] + phosphate [extracellular space] => ADP [cytosol] + H+ [cytosol] + 2 phosphate [cytosol]
   Genes: B704_RS0103835 and B704_RS0103830 and B704_RS0103840 and B704_RS0103845
   MetaNetX MNXR4293

135. PIt6b irreversible
   H+ [extracellular space] + phosphate [extracellular space] => H+ [cytosol] + phosphate [cytosol]
   Genes: B704_RS0105620

136. PIt7ir
   3 Sodium [extracellular space] + phosphate [extracellular space] => 3 Sodium [cytosol] + phosphate [cytosol]
   Genes: B704_RS0110635

137. Pantothenate sodium symporter
   Sodium [extracellular space] + (R)-Pantothenate [extracellular space] => Sodium [cytosol] + (R)-Pantothenate [cytosol]
   Genes: 1221452.3.2156_1.peg
   MetaNetX MNXR103054

138. Diphosphate export via proton symport
   H+ [cytosol] + Diphosphate [cytosol] => H+ [extracellular space] + Diphosphate [extracellular space]
   Genes: B704_RS0105620
   MetaNetX MNXR29077

139. Transport of Proline via Pat4
   L-proline [extracellular space] <=> L-proline [cytosol]
   Genes: B704_RS0108180
   MetaNetX MNXR4457

140. L proline transport in via proton symport
   H+ [extracellular space] + L-proline [extracellular space] => H+ [cytosol] + L-proline [cytosol]
   Genes: B704_RS0108180

141. Na+/Proline-L Symporter
   Sodium [extracellular space] + L-proline [extracellular space] => Sodium [cytosol] + L-proline [cytosol]
   Genes: B704_RS0111690
   MetaNetX MNXR103197

142. Putrescine-ABC transport, EC 3.6.3.31
   ATP [cytosol] + H2O [cytosol] + Putrescine [extracellular space] => ADP [cytosol] + H+ [cytosol] + phosphate [cytosol] + Putrescine [cytosol]
   Genes: B704_RS0102260 and unknown gene and B704_RS0102250 and B704_RS0102245 and unknown gene and B704_RS0102255 and unknown gene
   MetaNetX MNXR29076

143. riboflavin transport in via proton symport reversible
   H+ [extracellular space] + Riboflavin [extracellular space] <=> H+ [cytosol] + Riboflavin [cytosol]
   Genes: B704_RS0107855
   MetaNetX MNXR4624

144. salicin transport via PEP:Pyr PTS
   Phosphoenolpyruvate [cytosol] + Salicin [extracellular space] => Pyruvate [cytosol] + Salicin 6-phosphate [cytosol]
   Genes: unknown gene and B704_RS0102165 and unknown genes
   MetaNetX MNXR55898

145. D sorbitol transport via PEPPyr PTS
   Phosphoenolpyruvate [cytosol] + D-glucitol [extracellular space] => Pyruvate [cytosol] + D-Sorbitol 6-phosphate [cytosol]
   Genes: unknown gene and B704_RS0102165 and unknown genes
   MetaNetX MNXR4785

146. L-serine reversible transport via proton symport
   H+ [extracellular space] + L-serine [extracellular space] <=> H+ [cytosol] + L-serine [cytosol]
   Genes: B704_RS0111340 or B704_RS0106395
   MetaNetX MNXR104352

147. Siroheme transport via ABC system
   ATP [cytosol] + H2O [cytosol] + Siroheme [extracellular space] => ADP [cytosol] + H+ [cytosol] + phosphate [cytosol] + Siroheme [cytosol]

148. sulfate transport in via proton symport
   H+ [extracellular space] + sulfate [extracellular space] <=> H+ [cytosol] + sulfate [cytosol]
   MetaNetX MNXR4870

149. spermidine transport via ABC system, EC 3.6.3.31
   ATP [cytosol] + H2O [cytosol] + Spermidine [extracellular space] => ADP [cytosol] + H+ [cytosol] + phosphate [cytosol] + Spermidine [cytosol]
   Genes: unknown gene and B704_RS0102255 and unknown gene and B704_RS0102250 and unknown gene and B704_RS0102260 and B704_RS0102245
   MetaNetX MNXR29075

150. succinate transport via proton symport
   H+ [extracellular space] + Succinate [extracellular space] <=> H+ [cytosol] + Succinate [cytosol]
   MetaNetX MNXR4949

151. sucrose transport via PEP:Pyr PTS, EC 2.7.1.69
   Phosphoenolpyruvate [cytosol] + Sucrose [extracellular space] => Pyruvate [cytosol] + Sucrose 6-phosphate [cytosol]
   Genes: B704_RS0105205 and B704_RS0105205 and B704_RS0102165 and unknown gene
   MetaNetX MNXR4963

152. Thymidine Transport in via Proton Symport Reversible
   H+ [extracellular space] + Thymidine [extracellular space] <=> H+ [cytosol] + Thymidine [cytosol]
   Genes: B704_RS0110940
   MetaNetX MNXR5042

153. Thymidine Transport in via Sodium Symport
   Sodium [extracellular space] + Thymidine [extracellular space] => Sodium [cytosol] + Thymidine [cytosol]
   Genes: B704_RS0109585
   MetaNetX MNXR104819

154. thiamine transport via ABC system
   ATP [cytosol] + H2O [cytosol] + Thiamin [extracellular space] => ADP [cytosol] + H+ [cytosol] + phosphate [cytosol] + Thiamin [cytosol]
   MetaNetX MNXR5051

155. Thiamine Transprot (Passive - Red Blood Cell)
   Thiamin [extracellular space] <=> Thiamin [cytosol]
   MetaNetX MNXR104831

156. Trimethylamine N-oxide transport via proton symport, reversible
   H+ [extracellular space] + Trimethylamine N-oxide [extracellular space] <=> H+ [cytosol] + Trimethylamine N-oxide [cytosol]

157. Trimethylamine transport via proton symport, reversible
   H+ [extracellular space] + trimethylamine [extracellular space] <=> H+ [cytosol] + trimethylamine [cytosol]

158. trehalose transport via PEP:Pyr PTS, EC 2.7.1.69
   Phosphoenolpyruvate [cytosol] + Trehalose [extracellular space] => Pyruvate [cytosol] + alpha,alpha-Trehalose 6-phosphate [cytosol]
   Genes: B704_RS0102165 and unknown gene and B704_RS0108935 and B704_RS0108935
   MetaNetX MNXR5126

159. uracil transport in via proton symport
   H+ [extracellular space] + uracil [extracellular space] => H+ [cytosol] + uracil [cytosol]
   Genes: B704_RS0102785

160. Urea Transport via Facilitate Diffusion
   Urea [extracellular space] <=> Urea [cytosol]
   Genes: B704_RS0104725
   MetaNetX MNXR105156

161. Uridine Transport in via Proton Symport Reversible
   H+ [extracellular space] + Uridine [extracellular space] <=> H+ [cytosol] + Uridine [cytosol]
   Genes: B704_RS0110940
   MetaNetX MNXR5310

162. Uridine Transport in via Sodium Symport
   Sodium [extracellular space] + Uridine [extracellular space] => Sodium [cytosol] + Uridine [cytosol]
   Genes: B704_RS0109585
   MetaNetX MNXR105167

163. L-valine reversible transport via proton symport
   H+ [extracellular space] + L-valine [extracellular space] <=> H+ [cytosol] + L-valine [cytosol]
   Genes: B704_RS0109625 or B704_RS0110235 or B704_RS0103945
   MetaNetX MNXR5323

164. L-Valine Transport in via Sodium Symport
   Sodium [extracellular space] + L-valine [extracellular space] => Sodium [cytosol] + L-valine [cytosol]
   Genes: 1221452.3.1776_27.peg or 1221452.3.1888_27.peg
   MetaNetX MNXR105189

165. xanthine transport in via proton symport
   H+ [extracellular space] + Xanthine [extracellular space] => H+ [cytosol] + Xanthine [cytosol]
   Genes: 1221452.3.1691.peg

166. zinc transport via ABC system, EC 3.6.3.5
   ATP [cytosol] + H2O [cytosol] + Zinc [extracellular space] => ADP [cytosol] + H+ [cytosol] + phosphate [cytosol] + Zinc [cytosol]
   Genes: B704_RS0107105 and unknown gene and B704_RS0107100
   MetaNetX MNXR5385

167. Major Facilitator (Mfs) Tcdb:2.A.18.6.3
   L-glutamate [extracellular space] + Sodium [extracellular space] => L-glutamate [cytosol] + Sodium [cytosol]
   Genes: B704_RS0105030

168. Free Diffusion
   formaldehyde [extracellular space] <=> formaldehyde [cytosol]
   MetaNetX MNXR99238

169. Major Facilitator(MFS) TCDB:2.A.1.14.6
   Chloride [extracellular space] <=> Chloride [cytosol]
   MetaNetX MNXR1218

170. 7-Aminoclonazepam transport, reversible, hypothetical reaction
   7-Aminoclonazepam [extracellular space] <=> 7-Aminoclonazepam [cytosol]

171. 7-Amino Nitrozepam transport, reversible, hypothetical reaction
   7-Amino Nitrozepam [extracellular space] <=> 7-Amino Nitrozepam [cytosol]

172. Chloramphenicol transport, reversible, hypothetical reaction
   Chloramphenicol [extracellular space] <=> Chloramphenicol [cytosol]

173. Clonazepam transport, reversible, hypothetical reaction
   Clonazepam [extracellular space] <=> Clonazepam [cytosol]

174. Nitrosochloramphenicol transport, reversible, hypothetical reaction
   Nitrosochloramphenicol [extracellular space] <=> Nitrosochloramphenicol [cytosol]

175. Nitrazepam transport, reversible, hypothetical reaction
   Nitrazepam, Benzalin, Neozepam [extracellular space] <=> Nitrazepam, Benzalin, Neozepam [cytosol]

176. Adenosylcobalamin transport via ABC system
   Adenosylcobalamin [extracellular space] + ATP [cytosol] + H2O [cytosol] => Adenosylcobalamin [cytosol] + ADP [cytosol] + H+ [cytosol] + phosphate [cytosol]
   Genes: 1221452.3.1541_55.peg
   MetaNetX MNXR79875

177. Release of B12 by SIMPle Diffusion
   Adenosylcobalamin [cytosol] => Adenosylcobalamin [extracellular space]

178. Cob(1)alamin transport via ABC system, EC 3.6.3.33
   ATP [cytosol] + Cob(I)alamin [extracellular space] + H2O [cytosol] => ADP [cytosol] + Cob(I)alamin [cytosol] + H+ [cytosol] + phosphate [cytosol]
   MetaNetX MNXR81871

179. Cobalamin secretion
   Cob(I)alamin [cytosol] => Cob(I)alamin [extracellular space]

180. Copper transport via ABC system, EC 3.6.3.4
   ATP [cytosol] + Cu2+ [extracellular space] + H2O [cytosol] => ADP [cytosol] + Cu2+ [cytosol] + H+ [cytosol] + phosphate [cytosol]
   Genes: B704_RS0100760
   MetaNetX MNXR19990

181. Copper export via ATPase, EC 3.6.3, 3.6.3.4
   ATP [cytosol] + Cu2+ [cytosol] + H2O [cytosol] => ADP [cytosol] + Cu2+ [extracellular space] + H+ [cytosol] + phosphate [cytosol]
   Genes: B704_RS0100760
   MetaNetX MNXR19990

182. H+/K+ Gastric/Non-Gastric P-ATPase And ABC ATPase, EC 3.6.3.10, 3.6.3.12
   ATP [cytosol] + H2O [cytosol] + potassium [extracellular space] => ADP [cytosol] + H+ [extracellular space] + potassium [cytosol] + phosphate [cytosol]
   Genes: B704_RS0113880 or B704_RS0113870
   MetaNetX MNXR100657

183. potassium transport via uniport reversible (facilitated diffusion)
   potassium [extracellular space] <=> potassium [cytosol]
   MetaNetX MNXR3189

184. potassium proton antiporter irreversible
   H+ [extracellular space] + potassium [cytosol] => H+ [cytosol] + potassium [extracellular space]
   Genes: B704_RS0102185

185. ammonium transport out via K+ antiport
   potassium [cytosol] + Ammonium [extracellular space] => potassium [extracellular space] + Ammonium [cytosol]
   Genes: B704_RS0113090
   MetaNetX MNXR83450

186. magnesium transport via ABC system, EC 3.6.3.2
   ATP [cytosol] + H2O [cytosol] + magnesium [extracellular space] => ADP [cytosol] + H+ [cytosol] + magnesium [cytosol] + phosphate [cytosol]
   MetaNetX MNXR3513

187. magnesium transport in/out via permease (no H+)
   magnesium [cytosol] <=> magnesium [extracellular space]
   Genes: B704_RS0105200 or B704_RS0105040
   MetaNetX MNXR3516

188. D-ribose transport out via ABC system
   ATP [cytosol] + H2O [cytosol] + D-ribose [cytosol] => ADP [cytosol] + H+ [cytosol] + phosphate [cytosol] + D-ribose [extracellular space]
   Genes: B704_RS0109800 and unknown genes
   MetaNetX MNXR69860

189. D-ribose transport via ABC system, EC 3.6.3.17
   ATP [cytosol] + H2O [cytosol] + D-ribose [extracellular space] => ADP [cytosol] + H+ [cytosol] + phosphate [cytosol] + D-ribose [cytosol]
   Genes: (B704_RS0109800 and unknown genes or B704_RS0109795
   MetaNetX MNXR69860

Subsystem: Transport, extracellular